Pathway: Metabolic pathways - Burkholderia contaminans (part 2 of 11)
KEGG pathway bcon01100
Organism: Burkholderia contaminans (Prokaryotes > Bacteria > Betaproteobacteria > Burkholderia)
The steps and any description are KEGG's general ones. This genome's genes are matched to them by orthology.

[De novo purine biosynthesis, PRPP + glutamine => IMP (module M00048, complete in this genome)]
(3) 5'-Phosphoribosylglycinamide <=> 5'-Phosphoribosyl-N-formylglycinamide. 10-Formyltetrahydrofolate + 5'-Phosphoribosylglycinamide <=> Tetrahydrofolate + 5'-Phosphoribosyl-N-formylglycinamide (R04325, EC 2.1.2.2). Catalysed by phosphoribosylglycinamide formyltransferase 1: NL30_30800. Alternatively: Formate + ATP + 5'-Phosphoribosylglycinamide <=> ADP + Orthophosphate + 5'-Phosphoribosyl-N-formylglycinamide (R06974, EC 6.3.1.21). Catalysed by phosphoribosylglycinamide formyltransferase 2: NL30_29640.
(4) 5'-Phosphoribosyl-N-formylglycinamide <=> 2-(Formamido)-N1-(5'-phosphoribosyl)acetamidine. ATP + 5'-Phosphoribosyl-N-formylglycinamide + L-Glutamine + H2O <=> ADP + Orthophosphate + 2-(Formamido)-N1-(5'-phosphoribosyl)acetamidine + L-Glutamate (R04463, EC 6.3.5.3). Catalysed by phosphoribosylformylglycinamidine synthase: NL30_13230.
(5) 2-(Formamido)-N1-(5'-phosphoribosyl)acetamidine <=> Aminoimidazole ribotide. ATP + 2-(Formamido)-N1-(5'-phosphoribosyl)acetamidine <=> ADP + Orthophosphate + Aminoimidazole ribotide (R04208, EC 6.3.3.1). Catalysed by phosphoribosylformylglycinamidine cyclo-ligase: NL30_11915.
(6) Aminoimidazole ribotide <=> 5-Carboxyamino-1-(5-phospho-D-ribosyl)imidazole. ATP + Aminoimidazole ribotide + HCO3- <=> ADP + Orthophosphate + 5-Carboxyamino-1-(5-phospho-D-ribosyl)imidazole (R07404, EC 6.3.4.18). Catalysed by 5-(carboxyamino)imidazole ribonucleotide synthase: NL30_26185.
(7) 5-Carboxyamino-1-(5-phospho-D-ribosyl)imidazole <=> 1-(5-Phospho-D-ribosyl)-5-amino-4-imidazolecarboxylate (R07405, EC 5.4.99.18). Catalysed by 5-(carboxyamino)imidazole ribonucleotide mutase: NL30_26190.
(8) 1-(5-Phospho-D-ribosyl)-5-amino-4-imidazolecarboxylate <=> 1-(5'-Phosphoribosyl)-5-amino-4-(N-succinocarboxamide)-imidazole. ATP + 1-(5-Phospho-D-ribosyl)-5-amino-4-imidazolecarboxylate + L-Aspartate <=> ADP + Orthophosphate + 1-(5'-Phosphoribosyl)-5-amino-4-(N-succinocarboxamide)-imidazole (R04591, EC 6.3.2.6). Catalysed by phosphoribosylaminoimidazole-succinocarboxamide synthase: NL30_26195.
(9) 1-(5'-Phosphoribosyl)-5-amino-4-(N-succinocarboxamide)-imidazole <=> 1-(5'-Phosphoribosyl)-5-amino-4-imidazolecarboxamide. 1-(5'-Phosphoribosyl)-5-amino-4-(N-succinocarboxamide)-imidazole <=> Fumarate + 1-(5'-Phosphoribosyl)-5-amino-4-imidazolecarboxamide (R04559, EC 4.3.2.2). Catalysed by adenylosuccinate lyase: NL30_20770.
(10) 1-(5'-Phosphoribosyl)-5-amino-4-imidazolecarboxamide <=> 1-(5'-Phosphoribosyl)-5-formamido-4-imidazolecarboxamide. 10-Formyltetrahydrofolate + 1-(5'-Phosphoribosyl)-5-amino-4-imidazolecarboxamide <=> Tetrahydrofolate + 1-(5'-Phosphoribosyl)-5-formamido-4-imidazolecarboxamide (R04560, EC 2.1.2.3). Catalysed by phosphoribosylaminoimidazolecarboxamide formyltransferase / IMP cyclohydrolase: purH (NL30_20645).
(11) 1-(5'-Phosphoribosyl)-5-formamido-4-imidazolecarboxamide <=> IMP. IMP + H2O <=> 1-(5'-Phosphoribosyl)-5-formamido-4-imidazolecarboxamide (R01127, EC 3.5.4.10). Catalysed by phosphoribosylaminoimidazolecarboxamide formyltransferase / IMP cyclohydrolase: purH.

[Pentose phosphate pathway (Pentose phosphate cycle) (module M00004, complete in this genome)]
(1) beta-D-Glucose 6-phosphate <=> D-Glucono-1,5-lactone 6-phosphate. beta-D-Glucose 6-phosphate + NADP+ <=> D-Glucono-1,5-lactone 6-phosphate + NADPH + H+ (R02736, EC 1.1.1.363, 1.1.1.49). Catalysed by glucose-6-phosphate 1-dehydrogenase: NL30_10990, NL30_16815. Alternatively: beta-D-Glucose 6-phosphate + NAD+ <=> D-Glucono-1,5-lactone 6-phosphate + NADH + H+ (R10907, EC 1.1.1.363). Catalysed by glucose-6-phosphate 1-dehydrogenase: NL30_10990, NL30_16815.
(2) D-Glucono-1,5-lactone 6-phosphate <=> 6-Phospho-D-gluconate. D-Glucono-1,5-lactone 6-phosphate + H2O <=> 6-Phospho-D-gluconate (R02035, EC 3.1.1.31). Catalysed by 6-phosphogluconolactonase: NL30_10995; 6-phosphogluconolactonase: NL30_25585, NL30_29655.
(3) 6-Phospho-D-gluconate <=> D-Ribulose 5-phosphate. 6-Phospho-D-gluconate + NADP+ <=> D-Ribulose 5-phosphate + CO2 + NADPH + H+ (R01528, EC 1.1.1.44). Catalysed by 6-phosphogluconate dehydrogenase: NL30_07665. Alternatively: 6-Phospho-D-gluconate + NAD+ <=> D-Ribulose 5-phosphate + CO2 + NADH + H+ (R10221, EC 1.1.1.343). Catalysed by 6-phosphogluconate dehydrogenase: NL30_07665.
(4) D-Ribulose 5-phosphate <=> D-Xylulose 5-phosphate (R01529, EC 5.1.3.1). Catalysed by ribulose-phosphate 3-epimerase: NL30_20420.
(5) From the product of step 3: D-Ribulose 5-phosphate <=> D-Ribose 5-phosphate. D-Ribose 5-phosphate <=> D-Ribulose 5-phosphate (R01056, EC 5.3.1.6). Catalysed by ribose 5-phosphate isomerase A: NL30_15475.
(6) D-Ribose 5-phosphate + D-Xylulose 5-phosphate <=> Sedoheptulose 7-phosphate + D-Glyceraldehyde 3-phosphate. Sedoheptulose 7-phosphate + D-Glyceraldehyde 3-phosphate <=> D-Ribose 5-phosphate + D-Xylulose 5-phosphate (R01641, EC 2.2.1.1). Catalysed by transketolase: NL30_20905.
(7) Sedoheptulose 7-phosphate + D-Glyceraldehyde 3-phosphate <=> D-Erythrose 4-phosphate + D-Fructose 6-phosphate (R08575, EC 2.2.1.2). Catalysed by transaldolase: NL30_29720.
(8) D-Erythrose 4-phosphate + D-Xylulose 5-phosphate <=> D-Fructose 6-phosphate + D-Glyceraldehyde 3-phosphate. D-Fructose 6-phosphate + D-Glyceraldehyde 3-phosphate <=> D-Erythrose 4-phosphate + D-Xylulose 5-phosphate (R01067, EC 2.2.1.1). Catalysed by transketolase: NL30_20905.
(9) D-Fructose 6-phosphate <=> alpha-D-Glucose 6-phosphate. alpha-D-Glucose 6-phosphate <=> D-Fructose 6-phosphate (R13199, EC 5.3.1.9). Catalysed by glucose-6-phosphate isomerase: NL30_13215.
(10) alpha-D-Glucose 6-phosphate <=> beta-D-Glucose 6-phosphate (R02739, EC 5.3.1.9). Catalysed by glucose-6-phosphate isomerase: NL30_13215.

[Valine/isoleucine biosynthesis, pyruvate => valine / 2-oxobutanoate => isoleucine (module M00019, complete in this genome)]
(1) Pyruvate <=> (S)-2-Acetolactate. (S)-2-Acetolactate + CO2 <=> 2 Pyruvate (R00226, EC 2.2.1.6). Catalysed by acetolactate synthase I/II/III large subunit: NL30_02830, NL30_18805, NL30_21725, NL30_29365; acetolactate synthase I/III small subunit: NL30_29360.
(2) (S)-2-Acetolactate <=> 3-Hydroxy-3-methyl-2-oxobutanoic acid (R05071, EC 1.1.1.86). Catalysed by ketol-acid reductoisomerase: NL30_29355, NL30_36230.
(3) 3-Hydroxy-3-methyl-2-oxobutanoic acid => (R)-2,3-Dihydroxy-3-methylbutanoate. (R)-2,3-Dihydroxy-3-methylbutanoate + NADP+ <=> 3-Hydroxy-3-methyl-2-oxobutanoic acid + NADPH + H+ (R04440, EC 1.1.1.86). Catalysed by ketol-acid reductoisomerase: NL30_29355, NL30_36230.
- Alternative to steps 2-3: (S)-2-Acetolactate => (R)-2,3-Dihydroxy-3-methylbutanoate. (R)-2,3-Dihydroxy-3-methylbutanoate + NADP+ <=> (S)-2-Acetolactate + NADPH + H+ (R04439, EC 1.1.1.86). Catalysed by ketol-acid reductoisomerase: NL30_29355, NL30_36230.
(4) (R)-2,3-Dihydroxy-3-methylbutanoate <=> 3-Methyl-2-oxobutanoic acid. (R)-2,3-Dihydroxy-3-methylbutanoate <=> 3-Methyl-2-oxobutanoic acid + H2O (R04441, EC 4.2.1.9). Catalysed by dihydroxy-acid dehydratase: NL30_06295, NL30_30555.
(5) 3-Methyl-2-oxobutanoic acid <=> L-Valine. L-Valine + 2-Oxoglutarate <=> 3-Methyl-2-oxobutanoic acid + L-Glutamate (R01214, EC 2.6.1.42). Catalysed by branched-chain amino acid aminotransferase: NL30_26225.
(6) New starting compound: 2-Oxobutanoate <=> (S)-2-Aceto-2-hydroxybutanoate. Pyruvate + 2-Oxobutanoate <=> (S)-2-Aceto-2-hydroxybutanoate + CO2 (R08648, EC 2.2.1.6). Catalysed by acetolactate synthase I/II/III large subunit: NL30_02830, NL30_18805, NL30_21725, NL30_29365; acetolactate synthase I/III small subunit: NL30_29360.
(7) (S)-2-Aceto-2-hydroxybutanoate <=> (R)-3-Hydroxy-3-methyl-2-oxopentanoate (R05069, EC 1.1.1.86). Catalysed by ketol-acid reductoisomerase: NL30_29355, NL30_36230.
(8) (R)-3-Hydroxy-3-methyl-2-oxopentanoate => (R)-2,3-Dihydroxy-3-methylpentanoate. (R)-2,3-Dihydroxy-3-methylpentanoate + NADP+ <=> (R)-3-Hydroxy-3-methyl-2-oxopentanoate + NADPH + H+ (R05068, EC 1.1.1.86). Catalysed by ketol-acid reductoisomerase: NL30_29355, NL30_36230.
(9) (R)-2,3-Dihydroxy-3-methylpentanoate <=> (S)-3-Methyl-2-oxopentanoic acid. (R)-2,3-Dihydroxy-3-methylpentanoate <=> (S)-3-Methyl-2-oxopentanoic acid + H2O (R05070, EC 4.2.1.9). Catalysed by dihydroxy-acid dehydratase: NL30_06295, NL30_30555.
(10) (S)-3-Methyl-2-oxopentanoic acid <=> L-Isoleucine. L-Isoleucine + 2-Oxoglutarate <=> (S)-3-Methyl-2-oxopentanoic acid + L-Glutamate (R02199, EC 2.6.1.42). Catalysed by branched-chain amino acid aminotransferase: NL30_26225.

[Heme biosynthesis, plants and bacteria, glutamate => heme (module M00121, complete in this genome)]
(1) L-Glutamate <=> L-Glutamyl-tRNA(Glu). tRNA(Glu) + L-Glutamate + ATP <=> L-Glutamyl-tRNA(Glu) + Diphosphate + AMP (R05578, EC 6.1.1.17). Catalysed by glutamyl-tRNA synthetase: NL30_12490.
(2) L-Glutamyl-tRNA(Glu) <=> (S)-4-Amino-5-oxopentanoate. L-Glutamyl-tRNA(Glu) + NADPH + H+ <=> (S)-4-Amino-5-oxopentanoate + tRNA(Glu) + NADP+ (R04109, EC 1.2.1.70). Catalysed by glutamyl-tRNA reductase: NL30_20295.
(3) (S)-4-Amino-5-oxopentanoate <=> 5-Aminolevulinate. 5-Aminolevulinate <=> (S)-4-Amino-5-oxopentanoate (R02272, EC 5.4.3.8). Catalysed by glutamate-1-semialdehyde 2,1-aminomutase: NL30_11015, NL30_17765, NL30_31845.
(4) 5-Aminolevulinate <=> Porphobilinogen. 2 5-Aminolevulinate <=> Porphobilinogen + 2 H2O (R00036, EC 4.2.1.24). Catalysed by porphobilinogen synthase: NL30_19700.
(5) Porphobilinogen <=> Hydroxymethylbilane. 4 Porphobilinogen + H2O <=> Hydroxymethylbilane + 4 Ammonia (R00084, EC 2.5.1.61). Catalysed by hydroxymethylbilane synthase: NL30_30370.
(6) Hydroxymethylbilane <=> Uroporphyrinogen III. Hydroxymethylbilane <=> Uroporphyrinogen III + H2O (R03165, EC 4.2.1.75). Catalysed by uroporphyrinogen III methyltransferase / synthase: NL30_30365.
(7) Uroporphyrinogen III <=> Coproporphyrinogen III. Uroporphyrinogen III <=> Coproporphyrinogen III + 4 CO2 (R03197, EC 4.1.1.37). Catalysed by uroporphyrinogen decarboxylase: NL30_18965.
(8) Coproporphyrinogen III <=> Protoporphyrinogen IX. Coproporphyrinogen III + Oxygen <=> Protoporphyrinogen IX + 2 CO2 + 2 H2O (R03220, EC 1.3.3.3). Catalysed by coproporphyrinogen III oxidase: NL30_29525. Alternatively: Coproporphyrinogen III + 2 S-Adenosyl-L-methionine <=> Protoporphyrinogen IX + 2 CO2 + 2 L-Methionine + 2 5'-Deoxyadenosine (R06895, EC 1.3.98.3). Catalysed by oxygen-independent coproporphyrinogen III oxidase: NL30_11185.
(9) Protoporphyrinogen IX <=> Protoporphyrin. Protoporphyrinogen IX + 3 Acceptor <=> Protoporphyrin + 3 Reduced acceptor (R12605, EC 1.3.99.-). Catalysed by protoporphyrinogen IX oxidase: NL30_20810.
(10) Protoporphyrin <=> Heme. Protoporphyrin + Fe2+ <=> Heme + 2 H+ (R00310, EC 4.98.1.1). Catalysed by protoporphyrin/coproporphyrin ferrochelatase: NL30_11980.

[Glycolysis (Embden-Meyerhof pathway), glucose => pyruvate (module M00001, complete in this genome)]
(1) alpha-D-Glucose <=> alpha-D-Glucose 6-phosphate. ATP + alpha-D-Glucose <=> ADP + alpha-D-Glucose 6-phosphate (R01786, EC 2.7.1.2). Catalysed by glucokinase: NL30_11000.
(2) alpha-D-Glucose 6-phosphate <=> D-Fructose 6-phosphate. Reaction R13199 (NL30_13215), as in step 9 of module M00004.
(3) D-Fructose 6-phosphate <=> D-Fructose 1,6-bisphosphate. ATP + D-Fructose 6-phosphate <=> ADP + D-Fructose 1,6-bisphosphate (R00756, EC 2.7.1.11). Catalysed by 6-phosphofructokinase 2: NL30_32015.
(4) D-Fructose 1,6-bisphosphate <=> Glycerone phosphate + D-Glyceraldehyde 3-phosphate (R01068, EC 4.1.2.13). Catalysed by fructose-bisphosphate aldolase, class I: NL30_00855; fructose-bisphosphate aldolase, class II: NL30_26200.
(5) Glycerone phosphate <=> D-Glyceraldehyde 3-phosphate. D-Glyceraldehyde 3-phosphate <=> Glycerone phosphate (R01015, EC 5.3.1.1). Catalysed by triosephosphate isomerase (TIM): NL30_29300.
(6) D-Glyceraldehyde 3-phosphate <=> 3-Phospho-D-glyceroyl phosphate. D-Glyceraldehyde 3-phosphate + Orthophosphate + NAD+ <=> 3-Phospho-D-glyceroyl phosphate + NADH + H+ (R01061, EC 1.2.1.12). Catalysed by glyceraldehyde 3-phosphate dehydrogenase (phosphorylating): gapA (NL30_20900).
(7) 3-Phospho-D-glyceroyl phosphate <=> 3-Phospho-D-glycerate. ATP + 3-Phospho-D-glycerate <=> ADP + 3-Phospho-D-glyceroyl phosphate (R01512, EC 2.7.2.3). Catalysed by phosphoglycerate kinase: NL30_26210.
(8) 3-Phospho-D-glycerate <=> 2-Phospho-D-glycerate. 2-Phospho-D-glycerate <=> 3-Phospho-D-glycerate (R01518, EC 5.4.2.11). Catalysed by 2,3-bisphosphoglycerate-dependent phosphoglycerate mutase: gpmA (NL30_27380); 2,3-bisphosphoglycerate-dependent phosphoglycerate mutase: NL30_20675.
(9) 2-Phospho-D-glycerate <=> Phosphoenolpyruvate. 2-Phospho-D-glycerate <=> Phosphoenolpyruvate + H2O (R00658, EC 4.2.1.11). Catalysed by enolase 1/2/3: eno (NL30_12240).
(10) Phosphoenolpyruvate <=> Pyruvate. ATP + Pyruvate <=> ADP + Phosphoenolpyruvate (R00200, EC 2.7.1.40). Catalysed by pyruvate kinase: NL30_26205.

[Lysine biosynthesis, succinyl-DAP pathway, aspartate => lysine (module M00016, complete in this genome)]
(1) L-Aspartate <=> 4-Phospho-L-aspartate. ATP + L-Aspartate <=> ADP + 4-Phospho-L-aspartate (R00480, EC 2.7.2.4). Catalysed by aspartate kinase: NL30_12410.
(2) 4-Phospho-L-aspartate <=> L-Aspartate 4-semialdehyde. L-Aspartate 4-semialdehyde + Orthophosphate + NADP+ <=> 4-Phospho-L-aspartate + NADPH + H+ (R02291, EC 1.2.1.11). Catalysed by aspartate-semialdehyde dehydrogenase: NL30_07425, NL30_36040.
(3) L-Aspartate 4-semialdehyde <=> (2S,4S)-4-Hydroxy-2,3,4,5-tetrahydrodipicolinate. L-Aspartate 4-semialdehyde + Pyruvate <=> (2S,4S)-4-Hydroxy-2,3,4,5-tetrahydrodipicolinate + H2O (R10147, EC 4.3.3.7). Catalysed by 4-hydroxy-tetrahydrodipicolinate synthase: NL30_12300, NL30_17695, NL30_27825, NL30_34035, NL30_35850.
(4) (2S,4S)-4-Hydroxy-2,3,4,5-tetrahydrodipicolinate <=> 2,3,4,5-Tetrahydrodipicolinate. 2,3,4,5-Tetrahydrodipicolinate + NAD+ + H2O <=> (2S,4S)-4-Hydroxy-2,3,4,5-tetrahydrodipicolinate + NADH + H+ (R04198, EC 1.17.1.8). Catalysed by 4-hydroxy-tetrahydrodipicolinate reductase: NL30_20845. Alternatively: 2,3,4,5-Tetrahydrodipicolinate + NADP+ + H2O <=> (2S,4S)-4-Hydroxy-2,3,4,5-tetrahydrodipicolinate + NADPH + H+ (R04199, EC 1.17.1.8). Catalysed by 4-hydroxy-tetrahydrodipicolinate reductase: NL30_20845.
(5) 2,3,4,5-Tetrahydrodipicolinate <=> N-Succinyl-2-L-amino-6-oxoheptanedioate. Succinyl-CoA + 2,3,4,5-Tetrahydrodipicolinate + H2O <=> CoA + N-Succinyl-2-L-amino-6-oxoheptanedioate (R04365, EC 2.3.1.117). Catalysed by 2,3,4,5-tetrahydropyridine-2,6-dicarboxylate N-succinyltransferase: NL30_12655.
(6) N-Succinyl-2-L-amino-6-oxoheptanedioate <=> N-Succinyl-LL-2,6-diaminoheptanedioate. N-Succinyl-LL-2,6-diaminoheptanedioate + 2-Oxoglutarate <=> N-Succinyl-2-L-amino-6-oxoheptanedioate + L-Glutamate (R04475, EC 2.6.1.17). Catalysed by acetylornithine/N-succinyldiaminopimelate aminotransferase: argD (NL30_30705); N-succinyldiaminopimelate aminotransferase: NL30_12660.
(7) N-Succinyl-LL-2,6-diaminoheptanedioate <=> LL-2,6-Diaminoheptanedioate. N-Succinyl-LL-2,6-diaminoheptanedioate + H2O <=> Succinate + LL-2,6-Diaminoheptanedioate (R02734, EC 3.5.1.18). Catalysed by succinyl-diaminopimelate desuccinylase: NL30_12645.
(8) LL-2,6-Diaminoheptanedioate <=> meso-2,6-Diaminoheptanedioate (R02735, EC 5.1.1.7). Catalysed by diaminopimelate epimerase: NL30_17650, NL30_28520.
(9) meso-2,6-Diaminoheptanedioate <=> L-Lysine. meso-2,6-Diaminoheptanedioate <=> L-Lysine + CO2 (R00451, EC 4.1.1.20). Catalysed by diaminopimelate decarboxylase: NL30_01920, NL30_34815, NL30_36240.

[Cobalamin biosynthesis, cobyrinate a,c-diamide => cobalamin (module M00122, complete in this genome)]
(1) Cob(II)yrinate a,c diamide <=> Adenosyl cobyrinate a,c diamide. 2 ATP + 2 Cob(II)yrinate a,c diamide + [Reduced NADPH---hemoprotein reductase] <=> 2 Triphosphate + 2 Adenosyl cobyrinate a,c diamide + [Oxidized NADPH---hemoprotein reductase] (R12184, EC 2.5.1.17). Catalysed by cob(I)alamin adenosyltransferase: NL30_12030; cob(I)alamin adenosyltransferase: NL30_14825.
(2) Adenosyl cobyrinate a,c diamide <=> Adenosyl cobyrinate hexaamide. Adenosyl cobyrinate a,c diamide + 4 L-Glutamine + 4 ATP + 4 H2O <=> Adenosyl cobyrinate hexaamide + 4 L-Glutamate + 4 Orthophosphate + 4 ADP (R05225, EC 6.3.5.10). Catalysed by adenosylcobyric acid synthase: NL30_30475.
(3) Adenosyl cobyrinate hexaamide <=> Adenosyl cobinamide. ATP + Adenosyl cobyrinate hexaamide + (R)-1-Aminopropan-2-ol <=> ADP + Orthophosphate + Adenosyl cobinamide (R07302, EC 6.3.1.10). Catalysed by cobalamin biosynthesis protein CobC: NL30_30490; adenosylcobinamide-phosphate synthase: NL30_10285, NL30_30485.
(4) Adenosyl cobinamide <=> Adenosyl cobinamide phosphate. Adenosyl cobinamide + ATP <=> Adenosyl cobinamide phosphate + ADP (R05221, EC 2.7.1.156). Catalysed by adenosylcobinamide kinase / adenosylcobinamide-phosphate guanylyltransferase: NL30_30480. Alternatively: Adenosyl cobinamide + GTP <=> Adenosyl cobinamide phosphate + GDP (R06558, EC 2.7.1.156). Catalysed by adenosylcobinamide kinase / adenosylcobinamide-phosphate guanylyltransferase: NL30_30480.
- Alternative to steps 3-4: Adenosyl cobyrinate hexaamide <=> Adenosyl cobinamide phosphate. Adenosyl cobyrinate hexaamide + D-1-Aminopropan-2-ol O-phosphate + ATP <=> Adenosyl cobinamide phosphate + ADP + Orthophosphate (R06529, EC 6.3.1.10). Catalysed by cobalamin biosynthesis protein CobC: NL30_30490; adenosylcobinamide-phosphate synthase: NL30_10285, NL30_30485.
(5) Adenosyl cobinamide phosphate <=> Adenosine-GDP-cobinamide. Adenosyl cobinamide phosphate + GTP <=> Adenosine-GDP-cobinamide + Diphosphate (R05222, EC 2.7.7.62). Catalysed by adenosylcobinamide kinase / adenosylcobinamide-phosphate guanylyltransferase: NL30_30480.
(6) New starting compound: Dimethylbenzimidazole <=> N1-(5-Phospho-alpha-D-ribosyl)-5,6-dimethylbenzimidazole. Nicotinate D-ribonucleotide + Dimethylbenzimidazole <=> Nicotinate + N1-(5-Phospho-alpha-D-ribosyl)-5,6-dimethylbenzimidazole + H+ (R04148, EC 2.4.2.21). Catalysed by nicotinate-nucleotide--dimethylbenzimidazole phosphoribosyltransferase: NL30_30510.
(7) N1-(5-Phospho-alpha-D-ribosyl)-5,6-dimethylbenzimidazole <=> alpha-Ribazole. N1-(5-Phospho-alpha-D-ribosyl)-5,6-dimethylbenzimidazole + H2O <=> alpha-Ribazole + Orthophosphate (R04594, EC 3.1.3.73). Catalysed by alpha-ribazole phosphatase: NL30_30500.
(8) Adenosine-GDP-cobinamide + alpha-Ribazole <=> Cobamide coenzyme. Cobamide coenzyme + GMP <=> Adenosine-GDP-cobinamide + alpha-Ribazole (R05223, EC 2.7.8.26). Catalysed by adenosylcobinamide-GDP ribazoletransferase: NL30_30505.

[Methylcitrate cycle (module M00982, complete in this genome)]
(1) Oxaloacetate + Propanoyl-CoA <=> 2-Methylcitrate. 2-Methylcitrate + CoA <=> Propanoyl-CoA + Oxaloacetate + H2O (R00931, EC 2.3.3.5). Catalysed by 2-methylcitrate synthase: NL30_17385.
(2) 2-Methylcitrate <=> 2-Methyl-trans-aconitate. 2-Methylcitrate <=> 2-Methyl-trans-aconitate + H2O (R11263, EC 4.2.1.117). Catalysed by 2-methylcitrate dehydratase (2-methyl-trans-aconitate forming): NL30_17380.
(3) 2-Methyl-trans-aconitate <=> (Z)-But-2-ene-1,2,3-tricarboxylate (R11264, EC 5.3.3.-). Catalysed by 2-methylaconitate isomerase: NL30_17375.
- Alternative to steps 2-3: 2-Methylcitrate <=> (Z)-But-2-ene-1,2,3-tricarboxylate. 2-Methylcitrate <=> (Z)-But-2-ene-1,2,3-tricarboxylate + H2O (R04424, EC 4.2.1.79). Catalysed by 2-methylcitrate dehydratase: prpD (NL30_07550).
(4) (Z)-But-2-ene-1,2,3-tricarboxylate <=> (2S,3R)-3-Hydroxybutane-1,2,3-tricarboxylate. (2S,3R)-3-Hydroxybutane-1,2,3-tricarboxylate <=> (Z)-But-2-ene-1,2,3-tricarboxylate + H2O (R04425, EC 4.2.1.99). Catalysed by aconitate hydratase 2 / 2-methylisocitrate dehydratase: NL30_02880; aconitate hydratase A / 2-methylisocitrate dehydratase: acnA.
(5) (2S,3R)-3-Hydroxybutane-1,2,3-tricarboxylate <=> Succinate. (2S,3R)-3-Hydroxybutane-1,2,3-tricarboxylate <=> Pyruvate + Succinate (R00409, EC 4.1.3.30). Catalysed by isocitrate/methylisocitrate lyase: NL30_01080, NL30_12565; methylisocitrate lyase: prpB (NL30_17390).
(6) Succinate <=> Fumarate. Reaction R02164 (NL30_07515, sdhB, NL30_07525, NL30_07520), as in step 8 of module M00009.
(7) Fumarate <=> (S)-Malate. Reaction R01082 (NL30_25500, NL30_10210), as in step 9 of module M00009.
(8) (S)-Malate <=> Oxaloacetate. Reaction R00342 (NL30_07535), as in step 10 of module M00009. Alternatively: Reaction R00361 (NL30_24515), as in step 10 of module M00009.

[Riboflavin biosynthesis, plants and bacteria, GTP => riboflavin/FMN/FAD (module M00125, complete in this genome)]
(1) GTP <=> 2,5-Diamino-6-(5-phospho-D-ribosylamino)pyrimidin-4(3H)-one. GTP + 4 H2O <=> Formate + 2,5-Diamino-6-(5-phospho-D-ribosylamino)pyrimidin-4(3H)-one + 2 Orthophosphate (R00425, EC 3.5.4.25). Catalysed by GTP cyclohydrolase II: NL30_02685; 3,4-dihydroxy 2-butanone 4-phosphate synthase / GTP cyclohydrolase II: NL30_04985, NL30_11030.
(2) 2,5-Diamino-6-(5-phospho-D-ribosylamino)pyrimidin-4(3H)-one <=> 5-Amino-6-(5'-phosphoribosylamino)uracil. 2,5-Diamino-6-(5-phospho-D-ribosylamino)pyrimidin-4(3H)-one + H2O <=> 5-Amino-6-(5'-phosphoribosylamino)uracil + Ammonia (R03459, EC 3.5.4.26). Catalysed by diaminohydroxyphosphoribosylaminopyrimidine deaminase / 5-amino-6-(5-phosphoribosylamino)uracil reductase: NL30_11020.
(3) 5-Amino-6-(5'-phosphoribosylamino)uracil <=> 5-Amino-6-(5'-phospho-D-ribitylamino)uracil. 5-Amino-6-(5'-phospho-D-ribitylamino)uracil + NADP+ <=> 5-Amino-6-(5'-phosphoribosylamino)uracil + NADPH + H+ (R03458, EC 1.1.1.193). Catalysed by diaminohydroxyphosphoribosylaminopyrimidine deaminase / 5-amino-6-(5-phosphoribosylamino)uracil reductase: NL30_11020.
(4) 5-Amino-6-(5'-phospho-D-ribitylamino)uracil <=> 5-Amino-6-(1-D-ribitylamino)uracil. 5-Amino-6-(5'-phospho-D-ribitylamino)uracil + H2O <=> 5-Amino-6-(1-D-ribitylamino)uracil + Orthophosphate (R07280, EC 3.1.3.104). Catalysed by FMN hydrolase / 5-amino-6-(5-phospho-D-ribitylamino)uracil phosphatase: NL30_22830.
(5) New starting compound: D-Ribulose 5-phosphate <=> L-3,4-Dihydroxybutan-2-one 4-phosphate. D-Ribulose 5-phosphate <=> L-3,4-Dihydroxybutan-2-one 4-phosphate + Formate (R07281, EC 4.1.99.12). Catalysed by 3,4-dihydroxy 2-butanone 4-phosphate synthase: NL30_26535; 3,4-dihydroxy 2-butanone 4-phosphate synthase / GTP cyclohydrolase II: NL30_04985, NL30_11030.
(6) 5-Amino-6-(1-D-ribitylamino)uracil + L-3,4-Dihydroxybutan-2-one 4-phosphate <=> 6,7-Dimethyl-8-(D-ribityl)lumazine. 5-Amino-6-(1-D-ribitylamino)uracil + L-3,4-Dihydroxybutan-2-one 4-phosphate <=> 6,7-Dimethyl-8-(D-ribityl)lumazine + 2 H2O + Orthophosphate (R04457, EC 2.5.1.78). Catalysed by 6,7-dimethyl-8-ribityllumazine synthase: NL30_11035.
(7) 6,7-Dimethyl-8-(D-ribityl)lumazine <=> Riboflavin. 2 6,7-Dimethyl-8-(D-ribityl)lumazine <=> Riboflavin + 5-Amino-6-(1-D-ribitylamino)uracil (R00066, EC 2.5.1.9). Catalysed by riboflavin synthase: NL30_21660.
(8) Riboflavin <=> FMN. ATP + Riboflavin <=> ADP + FMN (R00549, EC 2.7.1.26). Catalysed by riboflavin kinase / FMN adenylyltransferase: NL30_30805.
(9) FMN <=> FAD. ATP + FMN <=> Diphosphate + FAD (R00161, EC 2.7.7.2). Catalysed by riboflavin kinase / FMN adenylyltransferase: NL30_30805.

[Histidine biosynthesis, PRPP => histidine (module M00026, complete in this genome)]
(1) 5-Phospho-alpha-D-ribose 1-diphosphate <=> 1-(5-Phospho-D-ribosyl)-ATP. 1-(5-Phospho-D-ribosyl)-ATP + Diphosphate <=> ATP + 5-Phospho-alpha-D-ribose 1-diphosphate (R01071, EC 2.4.2.17). Catalysed by ATP phosphoribosyltransferase: hisG (NL30_19930); ATP phosphoribosyltransferase regulatory subunit: hisZ (NL30_13820).
(2) 1-(5-Phospho-D-ribosyl)-ATP <=> Phosphoribosyl-AMP. 1-(5-Phospho-D-ribosyl)-ATP + H2O <=> Phosphoribosyl-AMP + Diphosphate (R04035, EC 3.6.1.31). Catalysed by phosphoribosyl-ATP pyrophosphohydrolase: NL30_19975.
(3) Phosphoribosyl-AMP <=> 5-(5-Phospho-D-ribosylaminoformimino)-1-(5-phosphoribosyl)-imidazole-4-carboxamide. Phosphoribosyl-AMP + H2O <=> 5-(5-Phospho-D-ribosylaminoformimino)-1-(5-phosphoribosyl)-imidazole-4-carboxamide (R04037, EC 3.5.4.19). Catalysed by phosphoribosyl-AMP cyclohydrolase: NL30_19970.
(4) 5-(5-Phospho-D-ribosylaminoformimino)-1-(5-phosphoribosyl)-imidazole-4-carboxamide <=> N-(5'-Phospho-D-1'-ribulosylformimino)-5-amino-1-(5''-phospho-D-ribosyl)-4-imidazolecarboxamide (R04640, EC 5.3.1.16). Catalysed by phosphoribosylformimino-5-aminoimidazole carboxamide ribotide isomerase: NL30_19960.
(5) N-(5'-Phospho-D-1'-ribulosylformimino)-5-amino-1-(5''-phospho-D-ribosyl)-4-imidazolecarboxamide <=> D-erythro-1-(Imidazol-4-yl)glycerol 3-phosphate. N-(5'-Phospho-D-1'-ribulosylformimino)-5-amino-1-(5''-phospho-D-ribosyl)-4-imidazolecarboxamide + L-Glutamine <=> D-erythro-1-(Imidazol-4-yl)glycerol 3-phosphate + 1-(5'-Phosphoribosyl)-5-amino-4-imidazolecarboxamide + L-Glutamate (R04558, EC 4.3.2.10). Catalysed by imidazole glycerol-phosphate synthase subunit HisF: NL30_19965; imidazole glycerol-phosphate synthase subunit HisH: hisH (NL30_19955).
(6) D-erythro-1-(Imidazol-4-yl)glycerol 3-phosphate <=> 3-(Imidazol-4-yl)-2-oxopropyl phosphate. D-erythro-1-(Imidazol-4-yl)glycerol 3-phosphate <=> 3-(Imidazol-4-yl)-2-oxopropyl phosphate + H2O (R03457, EC 4.2.1.19). Catalysed by imidazoleglycerol-phosphate dehydratase: NL30_19945.
(7) 3-(Imidazol-4-yl)-2-oxopropyl phosphate <=> L-Histidinol phosphate. L-Histidinol phosphate + 2-Oxoglutarate <=> 3-(Imidazol-4-yl)-2-oxopropyl phosphate + L-Glutamate (R03243, EC 2.6.1.9). Catalysed by histidinol-phosphate aminotransferase: NL30_19940, NL30_27120, NL30_34725.
(8) L-Histidinol phosphate <=> L-Histidinol. Reaction R03013. No gene is listed for this step.
(9) L-Histidinol <=> L-Histidinal. L-Histidinol + NAD+ <=> L-Histidinal + NADH + H+ (R03012, EC 1.1.1.23). Catalysed by histidinol dehydrogenase: NL30_19935.
(10) L-Histidinal <=> L-Histidine. L-Histidinal + H2O + NAD+ <=> L-Histidine + NADH + H+ (R01163, EC 1.1.1.23). Catalysed by histidinol dehydrogenase: NL30_19935.

[Leucine degradation, leucine => acetoacetate + acetyl-CoA (module M00036, complete in this genome)]
(1) L-Leucine <=> 4-Methyl-2-oxopentanoate. L-Leucine + 2-Oxoglutarate <=> 4-Methyl-2-oxopentanoate + L-Glutamate (R01090, EC 2.6.1.42). Catalysed by branched-chain amino acid aminotransferase: NL30_26225.
(2) 4-Methyl-2-oxopentanoate + Enzyme N6-(lipoyl)lysine => [Dihydrolipoyllysine-residue (2-methylpropanoyl)transferase] S-(3-methylbutanoyl)dihydrolipoyllysine. 4-Methyl-2-oxopentanoate + Thiamin diphosphate <=> 3-Methyl-1-hydroxybutyl-ThPP + CO2 (R07601, EC 1.2.4.4). Catalysed by 2-oxoisovalerate dehydrogenase E1 component subunit alpha: NL30_09480; 2-oxoisovalerate dehydrogenase E1 component subunit beta: NL30_09475. Then: 3-Methyl-1-hydroxybutyl-ThPP + Enzyme N6-(lipoyl)lysine <=> [Dihydrolipoyllysine-residue (2-methylpropanoyl)transferase] S-(3-methylbutanoyl)dihydrolipoyllysine + Thiamin diphosphate (R07602, EC 1.2.4.4). Catalysed by 2-oxoisovalerate dehydrogenase E1 component subunit alpha: NL30_09480; 2-oxoisovalerate dehydrogenase E1 component subunit beta: NL30_09475.
(3) [Dihydrolipoyllysine-residue (2-methylpropanoyl)transferase] S-(3-methylbutanoyl)dihydrolipoyllysine <=> 3-Methylbutanoyl-CoA + Enzyme N6-(dihydrolipoyl)lysine. 3-Methylbutanoyl-CoA + Enzyme N6-(dihydrolipoyl)lysine <=> CoA + [Dihydrolipoyllysine-residue (2-methylpropanoyl)transferase] S-(3-methylbutanoyl)dihydrolipoyllysine (R04097, EC 2.3.1.168). Catalysed by 2-oxoisovalerate dehydrogenase E2 component (dihydrolipoyl transacylase): NL30_09470.
(4) Enzyme N6-(dihydrolipoyl)lysine <=> Enzyme N6-(lipoyl)lysine. Reaction R07618 (NL30_00035, NL30_09465, NL30_12100), as in step 6 of module M00009.
(5) From the product of step 3: 3-Methylbutanoyl-CoA <=> 3-Methylcrotonyl-CoA. 3-Methylbutanoyl-CoA + FAD <=> 3-Methylcrotonyl-CoA + FADH2 (R04095, EC 1.3.8.4, 1.3.8.7). Catalysed by acyl-CoA dehydrogenase: NL30_05920, NL30_14755, NL30_24880, NL30_34800, NL30_35125; isovaleryl-CoA dehydrogenase: NL30_15990.
(6) 3-Methylcrotonyl-CoA <=> 3-Methylglutaconyl-CoA. ATP + 3-Methylcrotonyl-CoA + HCO3- <=> ADP + Orthophosphate + 3-Methylglutaconyl-CoA (R04138, EC 6.4.1.4). Catalysed by 3-methylcrotonyl-CoA carboxylase alpha subunit: NL30_15975; 3-methylcrotonyl-CoA carboxylase beta subunit: NL30_15985.
(7) 3-Methylglutaconyl-CoA <=> (S)-3-Hydroxy-3-methylglutaryl-CoA. (S)-3-Hydroxy-3-methylglutaryl-CoA <=> 3-Methylglutaconyl-CoA + H2O (R02085, EC 4.2.1.18). Catalysed by methylglutaconyl-CoA hydratase: NL30_03630, NL30_15980.
(8) (S)-3-Hydroxy-3-methylglutaryl-CoA <=> Acetoacetate. (S)-3-Hydroxy-3-methylglutaryl-CoA <=> Acetyl-CoA + Acetoacetate (R01360, EC 4.1.3.4). Catalysed by hydroxymethylglutaryl-CoA lyase: NL30_14570, NL30_17090, NL30_27890.

[Gluconeogenesis, oxaloacetate => fructose-6P (module M00003, complete in this genome)]
(1) Oxaloacetate <=> Phosphoenolpyruvate. GTP + Oxaloacetate <=> GDP + Phosphoenolpyruvate + CO2 (R00431, EC 4.1.1.32). Catalysed by phosphoenolpyruvate carboxykinase (GTP): NL30_04355. Alternatively: ITP + Oxaloacetate <=> IDP + Phosphoenolpyruvate + CO2 (R00726, EC 4.1.1.32). Catalysed by phosphoenolpyruvate carboxykinase (GTP): NL30_04355.
(2) Phosphoenolpyruvate <=> 2-Phospho-D-glycerate. Reaction R00658 (eno), as in step 9 of module M00001.
(3) 2-Phospho-D-glycerate <=> 3-Phospho-D-glycerate. Reaction R01518 (gpmA, NL30_20675), as in step 8 of module M00001.
(4) 3-Phospho-D-glycerate <=> 3-Phospho-D-glyceroyl phosphate. Reaction R01512 (NL30_26210), as in step 7 of module M00001.
(5) 3-Phospho-D-glyceroyl phosphate <=> D-Glyceraldehyde 3-phosphate. Reaction R01061 (gapA), as in step 6 of module M00001.
(6) D-Glyceraldehyde 3-phosphate <=> Glycerone phosphate. Reaction R01015 (NL30_29300), as in step 5 of module M00001.
(7) Glycerone phosphate + D-Glyceraldehyde 3-phosphate <=> D-Fructose 1,6-bisphosphate. Reaction R01068 (NL30_00855, NL30_26200), as in step 4 of module M00001.
